Cysteine Metabolism in Bacillus methanolicus MGA3
Subsystem of Bacillus methanolicus MGA3 (MSB4MCF/Microbial-Cell-Factories), a genome-scale metabolic model of Bacillus methanolicus MGA3. It holds 11 reactions and 14 genes.
The model file names no subsystems; reactions are grouped by the subsystem or pathway that their identifiers have in BiGG, VMH, KEGG or MetaCyc, so a group may be only a fragment of its pathway.

1. adenylyl-sulfate kinase (ADSK), EC 2.7.1.25
   Adenosine 5'-phosphosulfate + ATP => ADP + H+ + 3'-Phosphoadenylyl sulfate  (cytosol)
   Genes: BMMGA3_RS02535

2. phosphoadenylyl-sulfate reductase (thioredoxin) (PAPSR), EC 1.8.4.8
   3'-Phosphoadenylyl sulfate + Reduced thioredoxin => 2 H+ + Adenosine 3',5'-bisphosphate + Sulfite + Oxidized thioredoxin  (cytosol)
   Genes: BMMGA3_RS02525

3. _3',5'-bisphosphate nucleotidase (BPNT), EC 3.1.3.7, 3.1.3.97
   H2O + Adenosine 3',5'-bisphosphate => AMP + Phosphate  (cytosol)
   Genes: NEED_CURATION

4. sulfite reductase (NADPH2) (SULR), EC 1.8.1.2
   5 H+ + 3 NADPH + Sulfite => 3 H2O + Hydrogen sulfide + 3 NADP+  (cytosol)
   Genes: BMMGA3_RS07155 and BMMGA3_RS07160

5. cysteine synthase (CYSS), EC 2.5.1.47, 2.5.1.65
   O-Acetyl-L-serine + Hydrogen sulfide => Acetate + L-Cysteine + H+  (cytosol)
   Genes: BMMGA3_RS12970 or BMMGA3_RS00415

6. Cysteine synthase  Thiosulfate (AHSERL4), EC 2.5.1.47, 2.5.1.49, 4.2.99.8
   O-Acetyl-L-serine + Reduced thioredoxin + Thiosulfate <=> Acetate + L-Cysteine + H+ + Sulfite + Oxidized thioredoxin  (cytosol)
   Genes: NEED_CURATION

7. Cysteine Desulfhydrase (CYSDS), EC 4.4.1.1, 4.4.1.28, 4.4.1.8
   L-Cysteine + H2O => Hydrogen sulfide + Ammonium + Pyruvate  (cytosol)
   Genes: BMMGA3_RS08300 or BMMGA3_RS11710

8. L-cysteine sulfinic acid desulfurase (CYSSADS), EC 4.1.1.12, 4.4.1.1
   3-Sulfino-L-alanine + 2 H+ => L-Alanine + sulfur dioxide  (cytosol)
   Genes: BMMGA3_RS13865 or BMMGA3_RS11825 or BMMGA3_RS12005

9. alanyl aminopeptidase (cys-gly) (AMPTASECG), EC 3.4.11.1, 3.4.11.2, 3.4.11.23, 3.4.13.-, 3.4.13.18
   Cys-Gly + H2O => L-Cysteine + Glycine  (cytosol)
   Genes: BMMGA3_RS13655

10. serine O-acetyltransferase (SERAT), EC 2.3.1.30
   Acetyl-CoA + L-Serine <=> O-Acetyl-L-serine + CoA  (cytosol)
   Genes: BMMGA3_RS00595

11. O-acetyl-L-serine sulfhydrylase (SLCYSS), EC 2.5.1.47
   O-Acetyl-L-serine + Thiosulfate => Acetate + S-Sulfo-L-cysteine  (cytosol)
   Genes: BMMGA3_RS00415 or BMMGA3_RS12970

Genes: BMMGA3_RS02525, BMMGA3_RS02535, NEED_CURATION, BMMGA3_RS13865, BMMGA3_RS11825, BMMGA3_RS12005, BMMGA3_RS13655, BMMGA3_RS12970, BMMGA3_RS00415, BMMGA3_RS08300, BMMGA3_RS11710, BMMGA3_RS00595, BMMGA3_RS07155, BMMGA3_RS07160